mcadre_results (LewisLabUCSD/iCHO3K): Pentose and Glucuronate Interconversions
Organism: Homo sapiens
8 reactions and 5 genes.

reaction | equation | compartment | EC | gene rule | PMID
arabinose reductase | L-Arabinose + H+ + Nicotinamide adenine dinucleotide phosphate - reduced → L-Arabinitol + Nicotinamide adenine dinucleotide phosphate | cytosol | 1.1.1.2, 1.1.1.21 | (AKR1A1) or (AKR7A2) or (AKR1A1) or (AKR1B1) | -
L-arabinitol 4-dehydrogenase | L-Arabinitol + Nicotinamide adenine dinucleotide ⇌ H+ + Nicotinamide adenine dinucleotide - reduced + L-Xylulose | cytosol | 1.1.1.12 | - | -
dehydro-L-gulonate decarboxylase | 3-Dehydro-L-gulonate + H+ ⇌ CO2 + L-Xylulose | cytosol | 4.1.1.34 | - | -
xylulose reductase | H+ + Nicotinamide adenine dinucleotide phosphate - reduced + L-Xylulose ⇌ Nicotinamide adenine dinucleotide phosphate + Xylitol | cytosol | 1.1.1.10 | DCXR | -
xylitol dehydrogenase (D-xyulose-forming) | Nicotinamide adenine dinucleotide + Xylitol ⇌ H+ + Nicotinamide adenine dinucleotide - reduced + D-Xylulose | cytosol | - | - | -
xylulokinase | ATP + D-Xylulose → ADP + H+ + D-Xylulose 5-phosphate | cytosol | 2.7.1.17 | XYLB | -
L-gulonate 3-dehydrogenase | L-Gulonate + Nicotinamide adenine dinucleotide ⇌ 3-Dehydro-L-gulonate + H+ + Nicotinamide adenine dinucleotide - reduced | cytosol | 1.1.1.45 | - | -
gulonate dehydrogenase, endoplasmic reticulum | D-Glucuronate + H+ + Nicotinamide adenine dinucleotide phosphate - reduced ⇌ L-Gulonate + Nicotinamide adenine dinucleotide phosphate | endoplasmic reticulum | 1.1.1.19, 1.1.1.2 | - | -

Genes: AKR1A1, AKR7A2, AKR1B1, XYLB, DCXR